One subsystem of gapfilled_cpd00008_c0 (C-CoMP-STC/GEM-mit1002), a genome-scale metabolic model of an organism or community that the file does not name: 10 reactions and 2 genes.
The model file names no subsystems; reactions are grouped by the subsystem or pathway that their identifiers have in BiGG, VMH, KEGG or MetaCyc, so a group may be only a fragment of its pathway.

1. L-Lysine 2,3-aminomutase, EC 5.4.3.2
   L-Lysine ⇌ L-beta-Lysine  (cytosol)
   Genes: 661

2. Butanoyl-CoA:(acceptor) 2,3-oxidoreductase, EC 1.3.1.44, 1.3.8.1
   NADH + H+ + Crotonyl-CoA → NAD + Butyryl-CoA  (cytosol)
   Genes: 3377

3. Butanoyl-CoA:acetoacetate CoA-transferase, EC 2.8.3.9
   Butyryl-CoA + Acetoacetate ⇌ Butyrate + Acetoacetyl-CoA  (cytosol)

4. 6-Amino-2-oxohexanoate cyclation
   2-Oxo-6-aminocaproate → H2O + H+ + delta1-Piperideine-2-carboxylate  (cytosol)

5. 5-Aminopentanamide amidohydrolase, EC 3.5.1.30
   H2O + 5-Aminopentanamide → NH3 + 5-Aminopentanoate  (cytosol)

6. 5-Aminopentanoate:2-oxoglutarate aminotransferase, EC 2.6.1.48
   2-Oxoglutarate + 5-Aminopentanoate ⇌ L-Glutamate + 5-Oxopentanoate  (cytosol)

7. glutarate-semialdehyde:NAD+ oxidoreductase, EC 1.2.1.20
   H2O + NAD + 5-Oxopentanoate ⇌ NADH + 2 H+ + Glutarate  (cytosol)

8. L-Pipecolate:oxygen 1,6-oxidoreductase, EC 1.5.3.7
   O2 + L-Pipecolate → H2O2 + H+ + delta1-Piperideine-6-L-carboxylate  (cytosol)

9. lysine racemase, EC 5.1.1.5, 5.1.1.9
   L-Lysine ⇌ D-Lysine  (cytosol)

10. L-lysine carboxy-lyase (cadaverine-forming), EC 4.1.1.18
   L-Lysine + H+ → CO2 + Cadaverine  (cytosol)

Subsystem: Lysine degradation